Nicotinate and nicotinamide metabolism in Salmonella typhimurium (strain ATCC 68169 / UK-1)
Subsystem of Path2Models BMID000000140576, a genome-scale metabolic model of Salmonella typhimurium (strain ATCC 68169 / UK-1). It holds 29 reactions and 31 genes.
The model assigns no subsystems; reactions are grouped by the KEGG pathway of their KEGG reaction, so a group may be only a fragment of its pathway. Arrows are two-way because the pipeline did not curate directions.

reaction | equation | compartment | EC | gene rule | PMID
MNXR55085_i: L-aspartate:oxygen oxidoreductase | H(+) + hydrogen peroxide + Iminoaspartate <-> dioxygen + L-aspartate(1-) | intracellular | 1.4.3.16 | STMUK_2677 or MetaCyc_GH9O_334_MONOMER | -
MNXR60407_i: L-aspartate:NADP+ oxidoreductase (deaminating) | H(+) + H(+) + Iminoaspartate + NADPH <-> L-aspartate(1-) + NADP(+) | intracellular | 1.4.1.21 | STMUK_2677 | -
MNXR55081_i: L-aspartate:NAD+ oxidoreductase (deaminating) | H(+) + H(+) + NADH(2-) + Iminoaspartate <-> L-aspartate(1-) + NAD(+) | intracellular | 1.4.1.21 | STMUK_2677 | -
MNXR3769_i: deamido-NAD+:ammonia ligase (AMP-forming) | H(+) + diphosphate(3-) + AMP + NAD(+) <-> NH4(+) + ATP + deamido-NAD(2-) | intracellular | 6.3.1.5, 6.3.5.1 | STMUK_1277 or MetaCyc_GH9O_2028_MONOMER | -
MNXR1659_i: Deamino-NAD+ nucleotidohydrolase | H2O + deamido-NAD(2-) <-> 2 H(+) + AMP + nicotinate beta-D-ribonucleotide | intracellular | 3.6.1.22, 3.6.1.9 | STMUK_4150 | -
MNXR55770_i: Nicotinate-nucleotide:pyrophosphate phosphoribosyltransferase (carboxylating) | 2 H(+) + 5-phosphoribosyl diphosphate + quinolinate(2-) <-> diphosphate(3-) + CO(2) + nicotinate beta-D-ribonucleotide | intracellular | 2.4.2.19 | STMUK_0147 or MetaCyc_GH9O_180_MONOMER | -
MNXR3870_i: Nicotinate D-ribonucleotide phosphohydrolase | nicotinate beta-D-ribonucleotide + H2O <-> beta-D-ribosylnicotinate + phosphate | intracellular | 3.1.3.5 | STMUK_0501 or STMUK_2362 or STMUK_2916 or STMUK_4546 | -
MNXR3856_i: Nicotinate D-ribonucleoside:orthophosphate ribosyltransferase | H(+) + nicotinate + alpha-D-ribose 1-phosphate(2-) <-> beta-D-ribosylnicotinate + phosphate | intracellular | 2.4.2.1 | STMUK_4557 | -
MNXR3836_i: ATP:nicotinamide-nucleotide adenylyltransferase | H(+) + nicotinate beta-D-ribonucleotide + ATP <-> diphosphate(3-) + deamido-NAD(2-) | intracellular | 2.7.7.1, 2.7.7.18 | STMUK_0650 or MetaCyc_GH9O_2898_MONOMER | -
MNXR33034_i: Deamido-NAD+:L-glutamine amido-ligase (AMP-forming) | H2O + ATP + deamido-NAD(2-) + L-glutamine zwitterion <-> H(+) + diphosphate(3-) + AMP + NAD(+) + L-glutamate | intracellular | 6.3.1.5, 6.3.5.1 | STMUK_1277 or MetaCyc_GH9O_2028_MONOMER | -
MNXR3745_i: NAD+ phosphohydrolase | H2O + NAD(+) <-> 2 H(+) + AMP + beta-nicotinamide D-ribonucleotide | intracellular | 3.6.1.22, 3.6.1.9, 6.5.1.2 | STMUK_4150 or MetaCyc_GH9O_5145_MONOMER | -
MNXR3827_i: ATP:nicotinamide-nucleotide adenylyltransferase | H(+) + ATP + beta-nicotinamide D-ribonucleotide <-> diphosphate(3-) + NAD(+) | intracellular | 2.7.7.1, 2.7.7.18 | STMUK_0650 or MetaCyc_GH9O_5747_MONOMER | -
MNXR3759_i: ATP:NAD+ 2'-phosphotransferase | H(+) + NADP(+) + ADP <-> ATP + NAD(+) | intracellular | 2.7.1.23 | STMUK_2718 or STMUK_1442 or STMUK_1443 or STMUK_4110 | -
MNXR3771_i: NADPH:NAD+ oxidoreductase | NADPH + NAD(+) <-> NADH(2-) + NADP(+) | intracellular | 1.6.1.1, 1.6.1.2 | STMUK_4110 or STMUK_1442 or STMUK_1443 or STMUK_2718 or MetaCyc_GH9O_1832_MONOMER or MetaCyc_GH9O_1833_MONOMER or MetaCyc_GH9O_5101_MONOMER | -
MNXR61159_i: 6-hydroxy-3-succinoylpyridine hydrolase | 2 H(+) + 2 NADH(2-) + dioxygen + 4-(6-hydroxypyridin-3-yl)-4-oxobutanoate <-> 4-oxobutanoate + H2O + 2 NAD(+) + pyridine-2,5-diol | intracellular | 1.14.13.163, 3.7.1.- | - | -
MNXR4551_i: 2,5-dihydroxypyridine:oxygen 5,6-oxidoreductase | H(+) + N-formylmaleamate <-> dioxygen + pyridine-2,5-diol | intracellular | 1.13.11.9 | - | -
MNXR3767_i: NADP+ 2'-phosphohydrolase | H2O + NADP(+) <-> NAD(+) + phosphate | intracellular | 3.1.3.- | - | -
MNXR3760_i: NAD nucleosidase, mitochondrial | H2O + NAD(+) <-> H(+) + nicotinamide + ADP-D-ribose | intracellular | 3.2.2.5, 3.2.2.6, 3.5.1.- | - | -
MNXR3835_i: Nicotinamide amidohydrolase | H2O + nicotinamide <-> NH4(+) + nicotinate | intracellular | 3.5.1.19 | STMUK_1260 or MetaCyc_GH9O_2048_MONOMER | -
MNXR55749_i: Nicotinate D-ribonucleotide:diphosphate phosphoribosyltransferase | H(+) + nicotinate + 5-phosphoribosyl diphosphate <-> diphosphate(3-) + nicotinate beta-D-ribonucleotide | intracellular | 2.4.2.11 | STMUK_0970 or MetaCyc_GH9O_2500_MONOMER | -
MNXR3828_i: Nicotinamide-D-ribonucleotide amidohydrolase | H2O + beta-nicotinamide D-ribonucleotide <-> NH4(+) + nicotinate beta-D-ribonucleotide | intracellular | 3.5.1.42 | MetaCyc_GH9O_3510_MONOMER | -
MNXR3386_i: maleamate amidohydrolase | H2O + maleamate <-> maleate(2-) + NH4(+) | intracellular | 3.5.1.107 | - | -
MNXR3385_i: Maleate cis-trans-isomerase | fumarate(2-) <-> maleate(2-) | intracellular | 5.2.1.1 | - | -
MNXR4360_i: N-Ribosylnicotinamide:orthophosphate ribosyltransferase | H(+) + nicotinamide + alpha-D-ribose 1-phosphate(2-) <-> beta-nicotinamide D-riboside + phosphate | intracellular | 2.4.2.1 | STMUK_4557 | -
MNXR15016_i: Nicotinamide ribonucleotide phosphohydrolase | H2O + beta-nicotinamide D-ribonucleotide <-> beta-nicotinamide D-riboside + phosphate | intracellular | 3.1.3.5 | STMUK_0501 or STMUK_2362 or STMUK_2916 or STMUK_4546 or MetaCyc_GH9O_3066_MONOMER | -
MNXR4644_i: ATP:N-ribosylnicotinamide 5'-phosphotransferase | H(+) + beta-nicotinamide D-ribonucleotide + ADP <-> beta-nicotinamide D-riboside + ATP | intracellular | 2.7.1.22 | MetaCyc_GH9O_5747_MONOMER | -
MNXR55768_i: Nicotinamide D-ribonucleotide phosphoribohydrolase | H2O + beta-nicotinamide D-ribonucleotide <-> H(+) + nicotinamide + D-ribose 5-phosphate | intracellular | 3.2.2.14 | - | -
MNXR55871_i: glycerone phosphate:iminosuccinate alkyltransferase (cyclizing) | Iminoaspartate + glycerone phosphate <-> 2 H2O + quinolinate(2-) + phosphate | intracellular | 2.5.1.72 | STMUK_0762 or MetaCyc_GH9O_2765_MONOMER | -
MNXR3811_i: N-formylmaleamic acid amidohydrolase | H2O + N-formylmaleamate <-> H(+) + formate + maleamate | intracellular | 3.5.1.106 | - | -